One subsystem of AGORA2 Streptococcus agalactiae GB00247, a genome-scale metabolic model of Streptococcus agalactiae GB00247, version 2.01: 10 reactions and 18 genes.

reaction | equation | compartment | EC | gene rule | PMID
tRNA uracil 4-sulfurtransferase | Adenylyl-[ThiS protein] + S-sulfanylcysteine-[IscS protein] + NADPH <=> AMP + HS-[IscS protein] + NADP+ + Thiocarboxy-[ThiS protein] | cytosol | - | 1154912.3.1950_21.peg | -
thiazole phosphate synthesis | ATP + L-cysteine + 1-deoxy-D-xylulose 5-phosphate + L-tyrosine => 4-Hydroxy-benzyl alcohol + 4-Methyl-5-(2-phosphoethyl)-thiazole + L-alanine + AMP + CO2 + H2O + H+ + Diphosphate | cytosol | - | unknown genes and (WP_000639602.1 or WP_000638895.1 or WP_000863499.1 or WP_000173346.1 or SAG0321_RS113740) and unknown genes | -
thiamine-phosphate diphosphorylase | 2-Methyl-4-amino-5-hydroxymethylpyrimidine diphosphate + 4-Methyl-5-(2-phosphoethyl)-thiazole + H+ => Diphosphate + Thiamin monophosphate | cytosol | 2.5.1.3 | SAG0321_RS112560 | -
thiamine-phosphate kinase | ATP + Thiamin monophosphate => ADP + Thiamine diphosphate | cytosol | 2.7.4.16 | SAG0321_RS118545 or WP_000241520.1 | -
Thiamine-phosphate diphosphorylase | 2-Methyl-4-amino-5-hydroxymethylpyrimidine diphosphate + 4-Methyl-5-[2-(phosphonooxy)ethyl]-1,3-thiazole-2-carboxylate + 2 H+ <=> CO2 + Diphosphate + Thiamin monophosphate | cytosol | - | 1154912.3.1508_5.peg | -
Thiamin Pyrophosphokinase (Ec 2.7.6.2) | ATP + Thiamin => AMP + H+ + Thiamine diphosphate | cytosol | 2.7.6.2 | SAG0321_RS114510 | -
thiaminase | H2O + Thiamin => 4-Amino-5-hydroxymethyl-2-methylpyrimidine + 4-Methyl-5-(2-hydroxyethyl)-thiazole + H+ | cytosol | 3.5.99.2 | SAG0321_RS0110250 or (SAG0321_RS112375 or WP_001263956.1) | -
hydroxymethylpyrimidine kinase (ATP) | 4-Amino-5-hydroxymethyl-2-methylpyrimidine + ATP => 4-Amino-2-methyl-5-phosphomethylpyrimidine + ADP + H+ | cytosol | 2.7.1.49 | SAG0321_RS112550 | -
phosphomethylpyrimidine kinase | 4-Amino-2-methyl-5-phosphomethylpyrimidine + ATP => 2-Methyl-4-amino-5-hydroxymethylpyrimidine diphosphate + ADP | cytosol | 2.7.4.7 | 1154912.3.1510_18.peg | -
hydroxyethylthiazole kinase | 4-Methyl-5-(2-hydroxyethyl)-thiazole + ATP => 4-Methyl-5-(2-phosphoethyl)-thiazole + ADP + H+ | cytosol | 2.7.1.50 | WP_000280427.1 or SAG0321_RS112555 | -

Subsystem: Thiamine metabolism